One subsystem of M_xanthus_model_V3_hdca_ttdca (BondonMickael/M_xanthus-E_coli-Predation), a genome-scale metabolic model of an organism or community that the file does not name: 7 reactions and 8 genes.
The model file names no subsystems; reactions are grouped by the subsystem or pathway that their identifiers have in BiGG, VMH, KEGG or MetaCyc, so a group may be only a fragment of its pathway.

reaction | equation | compartment | EC | gene rule | PMID
Maltose alpha-D-glucosylmutase | Maltose <=> TRHL | cytosol | 5.4.99.16 | MXAN_3683 and MXAN_3684 and MXAN_0781 | -
ATP:alpha-D-glucose-1-phosphate adenylyltransferase [c] | ATP + Glucose-1-phosphate + H+ => ADPglucose + PPi | cytosol | 2.7.7.27 | MXAN_1524 | -
beta-D-Glucose 1-phosphate 1,6-phosphomutase | beta-D-Glucose 1-phosphate <=> beta-D-Glucose 6-phosphate | cytosol | 5.4.2.6 | MXAN_2697 | -
Amylomaltase (maltotriose) | Maltose + Amylotriose <=> D-Glucose + Maltotetraose | cytosol | 2.4.1.25, 3.2.1.20, 2.4.1.8, 4.2.1.131 | MXAN_0529 and MXAN_6463 | -
Amylomaltase (maltotetraose) | Maltose + Maltotetraose <=> D-Glucose + Maltopentaose | cytosol | 2.4.1.25, 3.2.1.20, 2.4.1.8, 4.2.1.131 | MXAN_0529 and MXAN_6463 | -
Amylomaltase (maltopentaose) | Maltose + Maltopentaose <=> D-Glucose + Maltohexaose | cytosol | 2.4.1.25, 3.2.1.20, 2.4.1.8, 4.2.1.131 | MXAN_0529 and MXAN_6463 | -
UDP-D-glucuronate carboxy-lyase (UDP-D-xylose-forming) [c] | H+ + UDPglucuronate => UDP-xylose + CO2 | cytosol | 4.1.1.35 | MXAN_3506 | -

Genes: MXAN_0529, MXAN_6463, MXAN_3683, MXAN_3684, MXAN_0781, MXAN_1524, MXAN_2697, MXAN_3506

Subsystem: Starch and sucrose metabolism